Pathway: Butanoate metabolism - Nitratidesulfovibrio vulgaris RCH1
KEGG pathway dvg00650
Organism: Nitratidesulfovibrio vulgaris RCH1 (Prokaryotes > Bacteria > Thermodesulfobacteriota > Nitratidesulfovibrio)
The steps and any description are KEGG's general ones. This genome's genes are matched to them by orthology.
Class: Metabolism > Carbohydrate metabolism

## Reactions
Succinate <=> Fumarate. Quinone + Succinate <=> Hydroquinone + Fumarate (R02164, EC 1.3.5.1). Catalysed by succinate dehydrogenase flavoprotein subunit: Deval_3017; succinate dehydrogenase iron-sulfur subunit: Deval_2466; succinate dehydrogenase iron-sulfur subunit: Deval_3018; succinate dehydrogenase subunit C: Deval_3016.
Pyruvate => (S)-2-Acetolactate. (S)-2-Acetolactate + CO2 <=> 2 Pyruvate (R00226, EC 2.2.1.6). Catalysed by acetolactate synthase I/II/III large subunit: Deval_3043, Deval_0326, Deval_1271; acetolactate synthase I/III small subunit: Deval_0327, Deval_0572, Deval_1272.
Pyruvate => Acetyl-CoA. 2 Reduced ferredoxin + Acetyl-CoA + CO2 + 2 H+ <=> 2 Oxidized ferredoxin + Pyruvate + CoA (R01196, EC 1.2.7.1, 1.2.7.11). Catalysed by 2-oxoglutarate/2-oxoacid ferredoxin oxidoreductase subunit alpha: Deval_1725, Deval_1366, Deval_3090; 2-oxoglutarate/2-oxoacid ferredoxin oxidoreductase subunit beta: Deval_1724, Deval_1365, Deval_3089; pyruvate-ferredoxin/flavodoxin oxidoreductase: Deval_2796.
Butanoyl-CoA <=> Butanoylphosphate. Butanoyl-CoA + Orthophosphate <=> CoA + Butanoylphosphate (R01174, EC 2.3.1.19). Catalysed by phosphate butyryltransferase: Deval_0573.
Butanoic acid <=> Butanoylphosphate. ATP + Butanoic acid <=> ADP + Butanoylphosphate (R01688, EC 2.7.2.7). Catalysed by butyrate kinase: Deval_0574.
